One subsystem of KBase model GCF_001908775.1, a genome-scale metabolic model of Xanthomonas hortorum pv. gardneri: 18 reactions and 11 genes.
The model file names no subsystems; reactions are grouped by the subsystem or pathway that their identifiers have in BiGG, VMH, KEGG or MetaCyc, so a group may be only a fragment of its pathway.

- H2O + Phosphoenolpyruvate + D-Arabinose5-phosphate → Phosphate + 3-Deoxy-D-manno-octulosonate8-phosphate in the cytosol. phosphoenolpyruvate:D-arabinose-5-phosphate C-(1-carboxyvinyl)transferase (phosphate-hydrolysing, 2-carboxy-2-oxoethyl-forming) (EC 2.5.1.55, 4.1.2.16), encoded by BI317_RS14495.
- H2O + 3-Deoxy-D-manno-octulosonate8-phosphate → Phosphate + KDO in the cytosol. 3-Deoxy-D-manno-octulosonate-8-phosphate 8-phosphohydrolase (EC 3.1.3.45), encoded by BI317_RS11145.
- CTP + KDO → PPi + H+ + CMP-KDO in the cytosol. CTP:3-deoxy-D-manno-octulosonate cytidylyltransferase (EC 2.7.7.38), encoded by BI317_RS12070.
- CMP-KDO + KDO-lipid IV(A) → CMP + H+ + kdo2-lipid iva in the cytosol. CMP-3-deoxy-D-manno-oct-2-ulosonate:(KDO)-lipid IVA 3-deoxy-D-manno-oct-2-ulosonate transferase (EC 2.4.99.13), no gene assigned.
- kdo2-lipid iva + Dodecanoyl-ACP → Lauroyl-KDO2-lipid IV(A) + ACP in the cytosol. Endotoxin Synthesis (lauroyl transferase) (EC 2.3.1.-, 2.3.1.241), encoded by BI317_RS19450 and BI317_RS03560.
- Lauroyl-KDO2-lipid IV(A) + Myristoyl-ACP → kdo2-lipid a + ACP in the cytosol. Endotoxin Synthesis (myristoyl transferase) (EC 2.3.1.-), no gene assigned.
- CMP-KDO + Lipid IV(A) → CMP + H+ + KDO-lipid IV(A) in the cytosol. CMP-3-deoxy-D-manno-oct-2-ulosonate:lipid IVA 3-deoxy-D-manno-oct-2-ulosonate transferase (EC 2.4.99.12), no gene assigned.
- UDP-N-acetylglucosamine + H+ + HMA → UDP-3-O-(beta-hydroxymyristoyl)-N-acetylglucosamine + ACP in the cytosol. (R)-3-Hydroxytetradecanoly-[acyl-carrier-protein]:UDP-N-acetyl-glucosamine 3-O-(3-hydroxytetradecanoyl)transferase (EC 2.3.1.129), encoded by BI317_RS08270.
- H2O + UDP-3-O-(beta-hydroxymyristoyl)-N-acetylglucosamine ⇌ Acetate + UDP-3-O-(beta-hydroxymyristoyl)-D-glucosamine in the cytosol. UDP-3-O-[(3R)-3-hydroxymyristoyl]-N-acetylglucosamine amidohydrolase (EC 3.5.1.108), encoded by BI317_RS04760.
- UDP-3-O-(beta-hydroxymyristoyl)-D-glucosamine + HMA → UDP-2,3-bis(3-hydroxytetradecanoyl)glucosamine + ACP in the cytosol. (3R)-3-hydroxymyristoyl-[acyl-carrier protein]:UDP-3-O-[(3R)-3-hydroxymyristoyl]-alpha-D-glucosamine N-acetyltransferase (EC 2.3.1.191), encoded by BI317_RS08280.
- UDP-2,3-bis(3-hydroxytetradecanoyl)glucosamine + Lipid X ⇌ UDP + Lipid A disaccharide in the cytosol. UDP-2,3-bis(3-hydroxytetradecanoyl)glucosamine:2,3-bis-(3-hydroxytetradecanoyl)-alpha-D-glucosaminyl-1-phosphate 2,3-bis(3-hydroxytetradecanoyl)-glucosaminyltransferase (EC 2.4.1.182), encoded by BI317_RS08265.
- ATP + Lipid A disaccharide ⇌ ADP + H+ + Lipid IV(A) in the cytosol. ATP:2,3,2',3'-tetrakis(3-hydroxytetradecanoyl)-D-glucosaminyl-beta-D-1,6-glucosaminyl-alpha-phosphate 4-O'-phosphotransferase (EC 2.7.1.130), encoded by BI317_RS12060.
- H2O + UDP-2,3-bis(3-hydroxytetradecanoyl)glucosamine → 2 H+ + UMP + Lipid X in the cytosol. UDP-2,3-bis[(3R)-3-hydroxymyristoyl]-alpha-D-glucosamine 2,3-bis[(3R)-3-hydroxymyristoyl]-beta-D-glucosaminyl 1-phosphate phosphohydrolase (EC 3.6.1.54), encoded by BI317_RS05970.
- Sedoheptulose7-phosphate → D-Glycero-D-manno-heptose7-phosphate in the cytosol. D-glycero-beta-D-manno-heptose-7-phosphate aldose-ketose-isomerase (EC 5.3.1.28), no gene assigned.
- ATP + D-Glycero-D-manno-heptose7-phosphate → ADP + H+ + D-Glycero-D-manno-heptose1-7-bisphosphate in the cytosol. ATP:D-glycero-beta-D-manno-heptose 7-phosphate 1-phosphotransferase (EC 2.7.1.167), no gene assigned.
- H2O + D-Glycero-D-manno-heptose1-7-bisphosphate → Phosphate + D-Glycero-D-manno-heptose1-phosphate in the cytosol. D-glycero-beta-D-manno-heptose 1,7-bisphosphate 7-phosphohydrolase (EC 3.1.3.82), no gene assigned.
- ATP + D-Glycero-D-manno-heptose1-phosphate → PPi + ADP-D-glycero-D-manno-heptose in the cytosol. ATP:D-glycero-beta-D-manno-heptose 1-phosphate adenylyltransferase (EC 2.7.7.70), no gene assigned.
- ADP-D-glycero-D-manno-heptose → ADP-L-glycero-D-manno-heptose in the cytosol. ADP-D-glycero-D-manno-heptose 6-epimerase (EC 5.1.3.20), no gene assigned.

Subsystem: Lipopolysaccharide biosynthesis